Agrobacterium tumefaciens str. C58 SEED model (migp11/consistency-analysis): Pyrimidine utilization
Organism: Agrobacterium fabrum str. C58
4 reactions and 2 genes.

- H2O + Dihydrothymine <=> H+ + 3-Ureidoisobutyrate in the cytosol. 5,6-Dihydrothymine amidohydrolase (EC 3.5.2.2), encoded by peg.2559.
- H2O + 2 H+ + 3-Ureidoisobutyrate => CO2 + NH3 + 3-Aminoisobutanoate in the cytosol. 3-Ureidoisobutyrate amidohydrolase (EC 3.5.1.6), encoded by peg.2558.
- H2O + Hydrouracil => H+ + 3-Ureidopropanoate in the cytosol. 5,6-Dihydrouracil amidohydrolase (EC 3.5.2.2), encoded by peg.2559.
- H2O + 2 H+ + 3-Ureidopropanoate => CO2 + NH3 + beta-Alanine in the cytosol. N-Carbamoyl-beta-alanine amidohydrolase (EC 3.5.1.6), encoded by peg.2558.

Genes: peg.2558, peg.2559